A KEGG organism pathway
Organism: Taylorella equigenitalis MCE9 (Prokaryotes > Bacteria > Betaproteobacteria > Taylorella)
The steps and any description are KEGG's general ones. This genome's genes are matched to them by orthology.
Only part of this genome's gene assignments is listed here.

Reaction sequence 1:
Step 1: L-Aspartate => 4-Phospho-L-aspartate. ATP + L-Aspartate <=> ADP + 4-Phospho-L-aspartate (R00480, EC 2.7.2.4). Catalysed by aspartate kinase: TEQUI_1209.
Step 2: 4-Phospho-L-aspartate => L-Aspartate 4-semialdehyde. L-Aspartate 4-semialdehyde + Orthophosphate + NADP+ <=> 4-Phospho-L-aspartate + NADPH + H+ (R02291, EC 1.2.1.11). Catalysed by aspartate-semialdehyde dehydrogenase: TEQUI_1481.
Step 3: L-Aspartate 4-semialdehyde => (2S,4S)-4-Hydroxy-2,3,4,5-tetrahydrodipicolinate. L-Aspartate 4-semialdehyde + Pyruvate <=> (2S,4S)-4-Hydroxy-2,3,4,5-tetrahydrodipicolinate + H2O (R10147, EC 4.3.3.7). Catalysed by 4-hydroxy-tetrahydrodipicolinate synthase: TEQUI_0174.
Step 4: (2S,4S)-4-Hydroxy-2,3,4,5-tetrahydrodipicolinate => 2,3,4,5-Tetrahydrodipicolinate. 2,3,4,5-Tetrahydrodipicolinate + NAD+ + H2O <=> (2S,4S)-4-Hydroxy-2,3,4,5-tetrahydrodipicolinate + NADH + H+ (R04198, EC 1.17.1.8). Catalysed by 4-hydroxy-tetrahydrodipicolinate reductase: TEQUI_0216. Alternatively: 2,3,4,5-Tetrahydrodipicolinate + NADP+ + H2O <=> (2S,4S)-4-Hydroxy-2,3,4,5-tetrahydrodipicolinate + NADPH + H+ (R04199, EC 1.17.1.8). Catalysed by 4-hydroxy-tetrahydrodipicolinate reductase: TEQUI_0216.
Step 5: 2,3,4,5-Tetrahydrodipicolinate => N-Succinyl-2-L-amino-6-oxoheptanedioate. Succinyl-CoA + 2,3,4,5-Tetrahydrodipicolinate + H2O <=> CoA + N-Succinyl-2-L-amino-6-oxoheptanedioate (R04365, EC 2.3.1.117). Catalysed by 2,3,4,5-tetrahydropyridine-2,6-dicarboxylate N-succinyltransferase: TEQUI_1473.
Step 6: N-Succinyl-2-L-amino-6-oxoheptanedioate <=> N-Succinyl-LL-2,6-diaminoheptanedioate. N-Succinyl-LL-2,6-diaminoheptanedioate + 2-Oxoglutarate <=> N-Succinyl-2-L-amino-6-oxoheptanedioate + L-Glutamate (R04475, EC 2.6.1.17). Catalysed by acetylornithine/N-succinyldiaminopimelate aminotransferase: TEQUI_0599.
Step 7: N-Succinyl-LL-2,6-diaminoheptanedioate => LL-2,6-Diaminoheptanedioate. N-Succinyl-LL-2,6-diaminoheptanedioate + H2O <=> Succinate + LL-2,6-Diaminoheptanedioate (R02734, EC 3.5.1.18). Catalysed by succinyl-diaminopimelate desuccinylase: TEQUI_1474.
Step 8: LL-2,6-Diaminoheptanedioate <=> meso-2,6-Diaminoheptanedioate (R02735, EC 5.1.1.7). Catalysed by diaminopimelate epimerase: TEQUI_0777.
Step 9: meso-2,6-Diaminoheptanedioate => L-Lysine. meso-2,6-Diaminoheptanedioate <=> L-Lysine + CO2 (R00451, EC 4.1.1.20). Catalysed by diaminopimelate decarboxylase: TEQUI_0511.

Further reactions:
  meso-2,6-Diaminoheptanedioate => UDP-N-acetylmuramoyl-L-alanyl-gamma-D-glutamyl-meso-2,6-diaminopimelate. ATP + UDP-N-acetylmuramoyl-L-alanyl-D-glutamate + meso-2,6-Diaminoheptanedioate <=> ADP + Orthophosphate + UDP-N-acetylmuramoyl-L-alanyl-gamma-D-glutamyl-meso-2,6-diaminopimelate (R02788, EC 6.3.2.13). Catalysed by MurE/MurF fusion protein: TEQUI_0311.
  UDP-N-acetylmuramoyl-L-alanyl-gamma-D-glutamyl-meso-2,6-diaminopimelate => UDP-N-acetylmuramoyl-L-alanyl-D-glutamyl-6-carboxy-L-lysyl-D-alanyl-D-alanine. ATP + UDP-N-acetylmuramoyl-L-alanyl-gamma-D-glutamyl-meso-2,6-diaminopimelate + D-Alanyl-D-alanine <=> ADP + Orthophosphate + UDP-N-acetylmuramoyl-L-alanyl-D-glutamyl-6-carboxy-L-lysyl-D-alanyl-D-alanine (R04617, EC 6.3.2.10). Catalysed by MurE/MurF fusion protein: TEQUI_0311.
  L-Homoserine <=> L-Aspartate 4-semialdehyde. L-Homoserine + NAD+ <=> L-Aspartate 4-semialdehyde + NADH + H+ (R01773, EC 1.1.1.3). Catalysed by homoserine dehydrogenase: TEQUI_1322.
  L-Homoserine <=> L-Aspartate 4-semialdehyde. L-Homoserine + NADP+ <=> L-Aspartate 4-semialdehyde + NADPH + H+ (R01775, EC 1.1.1.3). Catalysed by homoserine dehydrogenase: TEQUI_1322.

This pathway is Lysine biosynthesis - Taylorella equigenitalis MCE9.
KEGG pathway teq00300
Class: Metabolism > Amino acid metabolism

Modules complete in this genome:
  Lysine biosynthesis, succinyl-DAP pathway, aspartate => lysine (M00016)
